One subsystem of Path2Models BMID000000140548, a genome-scale metabolic model of Staphylococcus pseudintermedius (strain HKU10-03): 3 reactions and 3 genes.
The model assigns no subsystems; reactions are grouped by the KEGG pathway of their KEGG reaction, so a group may be only a fragment of its pathway. Arrows are two-way because the pipeline did not curate directions.

1. alpha-Pinene dehydrogenase, EC 1.14.-.-
   H2O + Myrtenol + an oxidized electron acceptor <-> AH2 + dioxygen + alpha-pinene  (intracellular)
   Genes: SPSINT_1707

2. alpha-Pinene monooxygenase, EC 1.14.-.-
   H2O + pinocarveol <-> 2 H(+) + dioxygen + alpha-pinene + 2 e(-)  (intracellular)
   Genes: SPSINT_1707

3. Aldehyde:NAD+ oxidoreductase, EC 1.2.1.3
   H2O + perillyl aldehyde + NAD(+) <-> 2 H(+) + NADH(2-) + perillate  (intracellular)
   Genes: SPSINT_1673 or SPSINT_1785

Genes: SPSINT_1707, SPSINT_1673, SPSINT_1785

Subsystem: Limonene and pinene degradation